Model Exported from COBRA Toolbox (emilpaulitz/PCM): MetaCyc:starch biosynthesis
Organism: an organism or community that the file does not name
4 reactions and 7 genes.

1. alpha-D-Glucose 6-phosphate ketol-isomerase (R02740), EC 5.3.1.9
   alpha-D-Glucose 6-phosphate <=> D-Fructose 6-phosphate  (chloroplast)
   Genes: ATAre_1_4G31250
   Rhea 11816, 11817; KEGG R02740; MetaNetX MNXR197739

2. Phosphoglucomutase (PGM_h), EC 5.4.2.2
   beta-D-glucose 6-phosphate <=> Glucose 1-phosphate  (chloroplast)
   Genes: ATAre_1_5G49760
   KEGG R08639; MetaNetX MNXR145962

3. alpha-D-glucose 1,6-phosphomutase (R08639), EC 5.4.2.2
   2 H+, proton + Glucose 1-phosphate <=> D-Glucose 6-phosphate  (chloroplast)
   Genes: ATAre_1_5G49760
   KEGG R08639; MetaNetX MNXR145962

4. G1P adenylyltransferase (AGPase_h), EC 2.7.7.27
   Adenosine 5-triphosphate + H+, proton + Glucose 1-phosphate => Diphosphate, Pyrophosphate + ADP-Glucose  (chloroplast)
   Genes: (ATAre_1_1G14520 and ATAre_1_2G21030) or (ATAre_1_1G14520 and ATAre_1_5G26650) or (ATAre_1_2G21030 and ATAre_1_5G46480) or (ATAre_1_5G26650 and ATAre_1_5G46480) or (ATAre_1_1G14520 and At1g27680) or (ATAre_1_5G46480 and At1g27680)
   Rhea 12120, 12121; KEGG R00948; MetaNetX MNXR145051

Genes: ATAre_1_4G31250, ATAre_1_5G49760, ATAre_1_1G14520, ATAre_1_2G21030, ATAre_1_5G26650, ATAre_1_5G46480, At1g27680